One subsystem of Methanothermobacter_A_sp_ (MetabioinfomicsLab/Sanguineti_2025_code), a genome-scale metabolic model of an organism or community that the file does not name: 3 reactions and 1 gene.

- CO2 + H+ + Acetyl-CoA + 2 Reducedferredoxin ⇌ Pyruvate + CoA + 2 Oxidizedferredoxin in the cytosol. pyruvate ferredoxin oxidoreductase (EC 1.2.7.1, 1.2.7.2), encoded by mca_mca_bin_63425_contig_76848_2498_3601.
- Pyruvate + 2 H+ + CoA + FMN → CO2 + Acetyl-CoA + FMNH2 in the cytosol. PDH2 (EC 1.2.7.1, 1.2.7.2), encoded by mca_mca_bin_63425_contig_76848_2498_3601.
- CoA + 2-Oxobutyrate + 2 Oxidizedferredoxin → CO2 + H+ + Propionyl-CoA + 2 Reducedferredoxin in the cytosol. 2-oxobutanoate:ferredoxin 2-oxidoreductase (CoA-propionylating) (EC 1.2.7.1, 1.2.7.2), encoded by mca_mca_bin_63425_contig_76848_2498_3601.

Subsystem: map00633